A KEGG organism pathway
Organism: Streptococcus thermophilus ND03 (Prokaryotes > Bacteria > Bacilli > Streptococcus)
Derived from the reference map by orthology, which does not show that the pathway is active here.

[Genes]
STND_0510: Peptidyl-prolyl cis-trans isomerase (Rotamase)-cyclophilin family [K03767; EC 5.2.1.8]

The pathway described above: Viral life cycle - HIV-1 - Streptococcus thermophilus ND03
KEGG pathway stn03250
Class: Genetic Information Processing > Information processing in viruses
